Model Exported from COBRA Toolbox (Ampholyt/ppa-yli-comparison): Transport, ER
Organism: an organism or community that the file does not name
39 reactions.

reaction | equation | compartment | EC | gene rule | PMID
GLCter: Glucose transport into ER | D-Glucose [cytoplasm] ⇌ D-Glucose [endoplasmic_reticulum] | several | - | - | -
M4MPDOLter: (GlcNAc)2(Man)5(PP-Dol)1 Transport, ER | (alpha-D-Mannosyl)4-beta-D-mannosyl-diacetylchitobiosyldiphosphodolichol [cytoplasm] ⇌ (alpha-D-Mannosyl)4-beta-D-mannosyl-diacetylchitobiosyldiphosphodolichol [endoplasmic_reticulum] | several | - | - | -
MANter: mannose efflux from endoplasmic reticulum | D-Mannose [endoplasmic_reticulum] → D-Mannose [cytoplasm] | several | - | - | -
SPHS1Pter: Sphingosine transport, ER | sphingosine 1-phosphate [cytoplasm] ⇌ sphingosine 1-phosphate [endoplasmic_reticulum] | several | - | - | -
NADHter: NADH transport into ER | NADH [cytoplasm] ⇌ NADH [endoplasmic_reticulum] | several | - | - | -
NADter: NAD transport into ER | NAD+ [cytoplasm] ⇌ NAD+ [endoplasmic_reticulum] | several | - | - | -
NADPHter: NADPH transport into ER | NADPH [cytoplasm] ⇌ NADPH [endoplasmic_reticulum] | several | - | - | -
NADPter: NADP transport into ER | NADP [cytoplasm] ⇌ NADP [endoplasmic_reticulum] | several | - | - | -
GPAILter: D-glucosaminylphosphatidylinositol flipping to ER | D-glucosaminylphosphatidylinositol [cytoplasm] ⇌ D-glucosaminylphosphatidylinositol [endoplasmic_reticulum] | several | - | - | -
12DGRter: Diacylglycerol transport into ER | 1,2-Diacylglycerol, yeast-specific [cytoplasm] ⇌ 1,2-Diacylglycerol, yeast-specific [endoplasmic_reticulum] | several | - | - | -
PEter: Phosphatidylethanolamine transport into ER | phosphatidylethanolamine, yeast-specific [cytoplasm] ⇌ phosphatidylethanolamine, yeast-specific [endoplasmic_reticulum] | several | - | - | -
PAter: Phosphatidate transport into ER | Phosphatidate, yeast-specific [cytoplasm] ⇌ Phosphatidate, yeast-specific [endoplasmic_reticulum] | several | - | - | -
DOLter: Dolichol transport, ER | Dolichol [cytoplasm] ⇌ Dolichol [endoplasmic_reticulum] | several | - | - | -
DOLPt2er: dolichol phosphate endoplasmic reticular transport via proton symport | H+ [cytoplasm] + Dolichyl phosphate [cytoplasm] ⇌ Dolichyl phosphate [endoplasmic_reticulum] + H+ [endoplasmic_reticulum] | several | - | - | -
MANNANter: mannan endoplasmic reticulum transport via diffusion | Mannan [cytoplasm] ⇌ Mannan [endoplasmic_reticulum] | several | - | - | -
PSPH1Pter: Pytosphingosine 1-phosphate transport into ER | Phytosphingosine 1-phosphate [cytoplasm] → Phytosphingosine 1-phosphate [endoplasmic_reticulum] | several | - | - | -
SPH1Pter: sph1p transport | Sphinganine 1-phosphate [cytoplasm] → Sphinganine 1-phosphate [endoplasmic_reticulum] | several | - | - | -
ERGSTter: Ergosterol transport, ER | Ergosterol [endoplasmic_reticulum] ⇌ Ergosterol [cytoplasm] | several | - | - | -
ERGTETROLter: Ergosta-5,6,22,24,(28)-tetraen-3beta-ol endoplamic reticular transport | Ergosta-5,7,22,24,(28)-tetraen-3beta-ol [cytoplasm] ⇌ Ergosta-5,7,22,24,(28)-tetraen-3beta-ol [endoplasmic_reticulum] | several | - | - | -
H2Oter: H2O endoplasmic reticulum transport | H2O [cytoplasm] ⇌ H2O [endoplasmic_reticulum] | several | - | - | -
O2ter: O2  transport, endoplasmic reticulum | Oxygen [cytoplasm] ⇌ Oxygen [endoplasmic_reticulum] | several | - | - | -
SQ23EPXter: Squalene-2,3-epoxide endoplamic reticular transport | (S)-2,3-Epoxysqualene [endoplasmic_reticulum] ⇌ (S)-2,3-Epoxysqualene [cytoplasm] | several | - | - | -
SQLter: squalene endoplamic reticular transport | Squalene [cytoplasm] ⇌ Squalene [endoplasmic_reticulum] | several | - | - | -
COAtr: COA transporter, endoplasmic reticulum | CoA [endoplasmic_reticulum] ⇌ CoA [cytoplasm] | several | - | - | -
PMTCOAtr: Palmitoyl-CoA transport | Palmitoyl-CoA [cytoplasm] ⇌ Palmitoyl-CoA [endoplasmic_reticulum] | several | - | - | -
ACter: Acetate transport into ER | Acetate [endoplasmic_reticulum] ⇌ Acetate [cytoplasm] | several | - | - | -
PIt2er: phosphate ER transport via symport | Phosphate [endoplasmic_reticulum] + H+ [endoplasmic_reticulum] ⇌ H+ [cytoplasm] + Phosphate [cytoplasm] | several | - | - | -
ATPter: ATP transport into ER via diffusion | ATP [cytoplasm] ⇌ ATP [endoplasmic_reticulum] | several | - | - | -
ADPter: ADP transport into ER via diffusion | ADP [cytoplasm] ⇌ ADP [endoplasmic_reticulum] | several | - | - | -
PTD1INOter: Phosphatidylinositol transport into ER | phosphatidyl-1D-myo-inositol, yeast-specific [endoplasmic_reticulum] ⇌ phosphatidyl-1D-myo-inositol, yeast-specific [cytoplasm] | several | - | - | -
CDPter: CDP tranport into peroxisomes via diffusion | CDP [endoplasmic_reticulum] ⇌ CDP [cytoplasm] | several | - | - | -
UDPGLCtr: UDP-D-glucose transport to ER | UDP-glucose [cytoplasm] ⇌ UDP-glucose [endoplasmic_reticulum] | several | - | - | -
CTPter: CTP transport into ER via diffusion | CTP [cytoplasm] ⇌ CTP [endoplasmic_reticulum] | several | - | - | -
ATPter_H: ADP-ATP ER transport | ATP [cytoplasm] + ADP [endoplasmic_reticulum] ⇌ ADP [cytoplasm] + ATP [endoplasmic_reticulum] | several | - | - | -
GDPMANter: GDP-D-Mannose transport into ER | GDP-D-mannose [cytoplasm] ⇌ GDP-D-mannose [endoplasmic_reticulum] | several | - | - | -
H2O2ter: h2o2 transport (diffusion) | H2O2 [endoplasmic_reticulum] ⇌ H2O2 [cytoplasm] | several | - | - | -
LCYSTINter: L-Cystine ER transport | L-Cystine [endoplasmic_reticulum] ⇌ L-Cystine [cytoplasm] | several | - | - | -
UMPter: UMP transport | UMP [endoplasmic_reticulum] → UMP [cytoplasm] | several | - | - | -
Htr: H+ transport to ER | H+ [cytoplasm] ⇌ H+ [endoplasmic_reticulum] | several | - | - | -